# Cardiolipin Biosynthesis CL(18:2(9Z,12Z)/18:2(9Z,12Z)/20:5(5Z,8Z,11Z,14Z,17Z)/14:0) (SMP0217741)

Organism: Homo sapiens
Category: Metabolic

## Summary
Cardiolipin (CL) is an important component of the inner mitochondrial membrane where it constitutes about 20% of the total lipid composition. It is essential for the optimal function of numerous enzymes that are involved in mitochondrial energy metabolism (Wikipedia). Cardiolipin biosynthesis occurs mainly in the mitochondria, but there also exists an alternative synthesis route for CDP-diacylglycerol that takes place in the endoplasmic reticulum. This second route may supplement this pathway. All membrane-localized enzymes are coloured dark green in the image. First, dihydroxyacetone phosphate (or glycerone phosphate) from glycolysis is used by the cytosolic enzyme glycerol-3-phosphate dehydrogenase [NAD(+)] to synthesize sn-glycerol 3-phosphate. Second, the mitochondrial outer membrane enzyme glycerol-3-phosphate acyltransferase esterifies an acyl-group to the sn-1 position of sn-glycerol 3-phosphate to form 1-acyl-sn-glycerol 3-phosphate (lysophosphatidic acid or LPA). Third, the enzyme 1-acyl-sn-glycerol-3-phosphate acyltransferase converts LPA into phosphatidic acid (PA or 1,2-diacyl-sn-glycerol 3-phosphate) by esterifying an acyl-group to the sn-2 position of the glycerol backbone. PA is then transferred to the inner mitochondrial membrane to continue cardiolipin synthesis. Fourth, magnesium-dependent phosphatidate cytidylyltransferase catalyzes the conversion of PA into CDP-diacylglycerol. Fifth, CDP-diacylglycerol--glycerol-3-phosphate 3-phosphatidyltransferase synthesizes phosphatidylglycerophosphate (PGP). Sixth, phosphatidylglycerophosphatase and protein-tyrosine phosphatase dephosphorylates PGP to form phosphatidylglycerol (PG). Last, cardiolipin synthase catalyzes the synthesis of cardiolipin by transferring a phosphatidyl group from a second CDP-diacylglycerol to PG. It requires a divalent metal cation cofactor.

## References
PMID 16678169, PMID 21173190, PMID 22409430, PMID 18238778, PMID 16460752, PMID 24549054, PMID 7772607, PMID 14702039, PMID 17974005